AUG15_reduced_model_CF_ZeLa_P8_Bio145 (LewisLabUCSD/iCHO3K): FOLATE METABOLISM
Organism: an organism or community that the file does not name
37 reactions and 11 genes.

- h2o + 10-formyltetrahydrofolate-[glu](7) => l-glutamate(1-) + 10-formyltetrahydrofolate-[glu](6) in the lysosome. Gamma-glutamyl hydrolase (10FTHF7GLU), lysosomal, encoded by Ggh.
- h2o + 10-formyltetrahydrofolate-[glu](6) => l-glutamate(1-) + 10-formyltetrahydrofolate-[glu](5) in the lysosome. Gamma-glutamyl hydrolase (10FTHF6GLU), lysosomal, encoded by Ggh.
- 4 h2o + 10-formyltetrahydrofolate-[glu](5) => 4 l-glutamate(1-) + 10-formyltetrahydrofolate in the lysosome. Gamma-glutamyl hydrolase (10FTHF5GLU), lysosomal, encoded by Ggh.
- h2o + heptaglutamyl folate (dhf) => l-glutamate(1-) + haxglutamyl folate (dhf) in the lysosome. Gamma-glutamyl hydrolase (7DHF), lysosomal, encoded by Ggh.
- h2o + haxglutamyl folate (dhf) => l-glutamate(1-) + pentaglutamyl folate (dhf) in the lysosome. Gamma-glutamyl hydrolase (6DHF), lysosomal, encoded by Ggh.
- 4 h2o + pentaglutamyl folate (dhf) => 4 l-glutamate(1-) + 7,8-dihydrofolate in the lysosome. Gamma-glutamyl hydrolase (5DHF), lysosomal, encoded by Ggh.
- h2o + heptaglutamyl folate (thf) => l-glutamate(1-) + hexaglutamyl folate (thf) in the lysosome. Gamma-glutamyl hydrolase (7THF), lysosomal, encoded by Ggh.
- h2o + hexaglutamyl folate (thf) => l-glutamate(1-) + pentaglutamyl folate (thf) in the lysosome. Gamma-glutamyl hydrolase (6THF), lysosomal, encoded by Ggh.
- 4 h2o + pentaglutamyl folate (thf) => 4 l-glutamate(1-) + 5,6,7,8-tetrahydrofolate in the lysosome. Gamma-glutamyl hydrolase (5THF), lysosomal, encoded by Ggh.
- NADP+ + 5,10-methylenetetrahydrofolate <=> NADPH + 5,10-methenyltetrahydrofolate in the cytosol. methylenetetrahydrofolate dehydrogenase (NADP) (EC 1.5.1.5), encoded by Mthfd1.
- h2o + 5,10-methenyltetrahydrofolate <=> H+ + 10-formyltetrahydrofolate in the cytosol. methenyltetrahydrofolate cyclohydrolase (EC 1.5.1.15, 3.5.4.9), encoded by Mthfd1.
- 4 atp c10h12n5o13p3 + 4 l-glutamate(1-) + 10-formyltetrahydrofolate => 4 H+ + 4 phosphate + 4 adp c10h12n5o10p2 + 10-formyltetrahydrofolate-[glu](5) in the cytosol. folylpolyglutamate synthetase (10fthf), encoded by Fpgs.
- atp c10h12n5o13p3 + l-glutamate(1-) + 10-formyltetrahydrofolate-[glu](5) => H+ + phosphate + adp c10h12n5o10p2 + 10-formyltetrahydrofolate-[glu](6) in the cytosol. folylpolyglutamate synthetase (10fthf), encoded by Fpgs.
- atp c10h12n5o13p3 + l-glutamate(1-) + 10-formyltetrahydrofolate-[glu](6) => H+ + phosphate + adp c10h12n5o10p2 + 10-formyltetrahydrofolate-[glu](7) in the cytosol. folylpolyglutamate synthetase (10fthf), encoded by Fpgs.
- NAD+ + 5,10-methylenetetrahydrofolate <=> NADH + 5,10-methenyltetrahydrofolate in the cytosol. methylenetetrahydrofolate dehydrogenase (NAD) (EC 1.5.1.15), encoded by Mthfd2 or Mthfd1l or LOC100760811.
- NAD+ + 5,10-methylenetetrahydrofolate <=> NADH + 5,10-methenyltetrahydrofolate in the mitochondrion. methylenetetrahydrofolate dehydrogenase (NAD), mitochondrial (EC 1.5.1.15), encoded by Mthfd2 or LOC100760811.
- h2o + 5,10-methenyltetrahydrofolate <=> H+ + 10-formyltetrahydrofolate in the mitochondrion. methenyltetrahydrifikate cyclohydrolase, mitochondrial (EC 1.5.1.15, 3.5.4.9), encoded by Mthfd2 or Mthfd1l or LOC100760811.
- h2o + NADP+ + 10-formyltetrahydrofolate => H+ + co2 + NADPH + 5,6,7,8-tetrahydrofolate in the mitochondrion. formyltetrahydrofolate dehydrogenase, mitochondrial, encoded by Aldh1l2.
- H+ + NADPH + 7,8-dihydrofolate <=> NADP+ + 5,6,7,8-tetrahydrofolate in the mitochondrion. dihydrofolate reductase, mitochondrial, encoded by Dhfr.
- H+ + NADH + 7,8-dihydrofolate <=> NAD+ + 5,6,7,8-tetrahydrofolate in the mitochondrion. dihydrofolate reductase, NAD, encoded by Dhfr.
- atp c10h12n5o13p3 + 5,6,7,8-tetrahydrofolate + formate => adp c10h12n5o10p2 + phosphate + 10-formyltetrahydrofolate in the mitochondrion. formate-tetrahydrofolate ligase, mitochondrial, encoded by Mthfd1l.
- NADP+ + 5,10-methylenetetrahydrofolate <=> NADPH + 5,10-methenyltetrahydrofolate in the mitochondrion. methylenetetrahydrofolate dehydrogenase (NADP), mitochondrial (EC 1.5.1.5), encoded by Mthfd2 or Mthfd1l or LOC100760811.
- h2o + 5,10-methenyltetrahydrofolate => H+ + 5-formyltetrahydrofolate in the mitochondrion. S-Aminomethyldihydrolipoylprotein:(6S)-tetrahydrofolate aminomethyltransferase (ammonia-forming) One carbon pool by folate EC:2.1.2.10, encoded by Amt.
- atp c10h12n5o13p3 + 5-formyltetrahydrofolate => adp c10h12n5o10p2 + phosphate + 5,10-methenyltetrahydrofolate in the mitochondrion. 5-Formyltetrahydrofolate cyclo-ligase (ADP-forming) One carbon pool by folate EC:6.3.3.2, encoded by Mthfs.
- 2 H+ + NADPH + 5,10-methylenetetrahydrofolate => NADP+ + 5-methyltetrahydrofolate in the cytosol. 5,10-methylenetetrahydrofolatereductase (NADPH) (EC 1.5.1.20), encoded by Mthfr.
- NADPH + folate => NADP+ + 7,8-dihydrofolate in the mitochondrion. Dihydrofolate:NADP+ oxidoreductase One carbon pool by folate / Folate biosynthesis EC:1.5.1.3, encoded by Dhfr.
- H+ + NADPH + 7,8-dihydrofolate <=> NADP+ + 5,6,7,8-tetrahydrofolate in the cytosol. dihydrofolate reductase (EC 1.5.1.3), encoded by Dhfr.
- 4 atp c10h12n5o13p3 + 4 l-glutamate(1-) + 5,6,7,8-tetrahydrofolate => 4 H+ + 4 phosphate + 4 adp c10h12n5o10p2 + pentaglutamyl folate (thf) in the cytosol. folylpolyglutamate synthetase, encoded by Fpgs.
- atp c10h12n5o13p3 + l-glutamate(1-) + pentaglutamyl folate (thf) => H+ + phosphate + adp c10h12n5o10p2 + hexaglutamyl folate (thf) in the cytosol. folylpolyglutamate synthetase, encoded by Fpgs.
- atp c10h12n5o13p3 + l-glutamate(1-) + hexaglutamyl folate (thf) => H+ + phosphate + adp c10h12n5o10p2 + heptaglutamyl folate (thf) in the cytosol. folylpolyglutamate synthetase, encoded by Fpgs.
- atp c10h12n5o13p3 + formate + 5,6,7,8-tetrahydrofolate => phosphate + adp c10h12n5o10p2 + 10-formyltetrahydrofolate in the cytosol. Formate-tetrahydrofolate ligase, encoded by Mthfd1.
- H+ + NADH + 7,8-dihydrofolate => NAD+ + 5,6,7,8-tetrahydrofolate in the cytosol. 5,6,7,8-Tetrahydrofolate:NAD+ oxidoreductase One carbon pool by folate EC:1.5.1.3, encoded by Dhfr.
- NADPH + folate => NADP+ + 7,8-dihydrofolate in the cytosol. folate reductase (EC 1.5.1.3), encoded by Dhfr.
- 4 atp c10h12n5o13p3 + 4 l-glutamate(1-) + 7,8-dihydrofolate => 4 H+ + 4 phosphate + 4 adp c10h12n5o10p2 + pentaglutamyl folate (dhf) in the cytosol. folylpolyglutamate synthetase (DHF), encoded by Fpgs.
- atp c10h12n5o13p3 + l-glutamate(1-) + pentaglutamyl folate (dhf) => H+ + phosphate + adp c10h12n5o10p2 + haxglutamyl folate (dhf) in the cytosol. folylpolyglutamate synthetase (DHF), encoded by Fpgs.
- atp c10h12n5o13p3 + l-glutamate(1-) + haxglutamyl folate (dhf) => H+ + phosphate + adp c10h12n5o10p2 + heptaglutamyl folate (dhf) in the cytosol. folylpolyglutamate synthetase (DHF), encoded by Fpgs.
- NAD+ + 7,8-dihydrofolate <=> NADH + folate in the cytosol. Dihydrofolate:NAD+ oxidoreductase Folate biosynthesis EC:1.5.1.3, encoded by Dhfr.